A KEGG organism pathway
Organism: Bifidobacterium dentium JCM 1195 = DSM 20436 (Prokaryotes > Bacteria > Actinomycetota > Bifidobacterium)
Projected from a reference pathway through KEGG orthologs, so not all of it need apply to this organism.

Genes:
* BBDE_1687: DNA-directed RNA polymerase beta subunit [K03043; EC 2.7.7.6]
* BBDE_1686: DNA-directed RNA polymerase beta' subunit [K03046; EC 2.7.7.6]
* BBDE_0436: DNA-directed RNA polymerase alpha subunit [K03040; EC 2.7.7.6]
* BBDE_0713: DNA-directed RNA polymerase omega subunit [K03060; EC 2.7.7.6]

This pathway is RNA polymerase - Bifidobacterium dentium JCM 1195 = DSM 20436.
KEGG pathway bdn03020
Class: Genetic Information Processing > Transcription
